One subsystem of AGORA2 Escherichia coli KTE45, a genome-scale metabolic model of Escherichia coli KTE45, version 2.01: 4 reactions and 6 genes.

reaction | equation | compartment | EC | gene rule | PMID
Adenine Phosphoribosyltransferase | Adenine + 5-Phospho-alpha-D-ribose 1-diphosphate => AMP + Diphosphate | cytosol | 2.4.2.7, 2.4.2.8 | WP_000127356.1 or WGK_RS17675 | -
Guanine Phosphoribosyltransferase | Guanine + 5-Phospho-alpha-D-ribose 1-diphosphate => GMP + Diphosphate | cytosol | 2.4.2.22, 2.4.2.7, 2.4.2.8 | WGK_RS19295 or WGK_RS18595 | -
Hypoxanthine Phosphoribosyltransferase (Hypoxanthine) | Hypoxanthine + 5-Phospho-alpha-D-ribose 1-diphosphate => IMP + Diphosphate | cytosol | 2.4.2.8 | WGK_RS19295 | -
uracil phosphoribosyltransferase | 5-Phospho-alpha-D-ribose 1-diphosphate + uracil => Diphosphate + UMP | cytosol | 2.4.2.9 | (WGK_RS07825 or WP_001295473.1) and unknown gene | -

Subsystem: Nucleotide salvage pathway